85963.7 (emmamglass/PATHGENN): genome-scale metabolic model of Helicobacter pylori J99
File 85963.7.sbml in the GitHub repository emmamglass/PATHGENN.

The model has 785 reactions, 873 metabolites and 453 genes. Metabolites by compartment: cytosol 820, extracellular 53.
The model file names no subsystems; reactions are grouped by the subsystem or pathway that their identifiers have in BiGG, VMH, KEGG or MetaCyc, so a group may be only a fragment of its pathway.

Subsystems (reactions, genes):
- Reactions with no subsystem: 78, 59
- Purine metabolism: 59, 40
- Exchange and demand reactions: 54, 0
- Transport: 46, 0
- Pyrimidine metabolism: 42, 34
- Fatty acid biosynthesis: 39, 11
- Cysteine and methionine metabolism: 19, 22
- Phenylalanine, tyrosine and tryptophan biosynthesis: 19, 21
- Lipopolysaccharide biosynthesis: 19, 20
- Arginine and proline metabolism: 18, 15
- Ubiquinone and other terpenoid-quinone biosynthesis: 18, 13
- Glycine, serine and threonine metabolism: 17, 17
- Glycolysis / Gluconeogenesis: 16, 21
- Folate biosynthesis: 16, 15
- Glycerophospholipid metabolism: 15, 10
- Amino sugar and nucleotide sugar metabolism: 15, 13
- Pentose phosphate pathway: 14, 14
- Alanine, aspartate and glutamate metabolism: 14, 14
- Porphyrin and chlorophyll metabolism: 13, 14
- Nicotinate and nicotinamide metabolism: 11, 12
- Thiamine metabolism: 10, 9
- Terpenoid backbone biosynthesis: 10, 9
- Lysine biosynthesis: 10, 11
- Pantothenate and CoA biosynthesis: 10, 7
- Glutathione metabolism: 9, 5
- Valine, leucine and isoleucine degradation: 8, 3
- Riboflavin metabolism: 8, 6
- Citrate cycle (TCA cycle): 7, 8
- Fructose and mannose metabolism: 7, 7
- Valine, leucine and isoleucine biosynthesis: 7, 1
- Glyoxylate and dicarboxylate metabolism: 6, 11
- Pyruvate metabolism: 6, 6
- Propanoate metabolism: 6, 8
- Peptidoglycan biosynthesis: 6, 8
- Selenocompound metabolism: 6, 13
- Phenylalanine metabolism: 6, 7
- Biotin metabolism: 6, 5
- Methane metabolism: 5, 5
- Nitrogen metabolism: 4, 8
- Glycerolipid metabolism: 4, 3
- Drug metabolism - other enzymes: 4, 4
- One carbon pool by folate: 4, 4
- Aminobenzoate degradation: 4, 5
- Vitamin B6 metabolism: 4, 4
- Starch and sucrose metabolism: 4, 3
- Ether lipid metabolism: 3, 2
- Nitrotoluene degradation: 3, 2
- Taurine and hypotaurine metabolism: 3, 3
- Drug metabolism - cytochrome P450: 3, 2
- D-Glutamine and D-glutamate metabolism: 3, 3
- Monoterpenoid biosynthesis: 3, 1
- Sulfur metabolism: 3, 2
- Tryptophan metabolism: 2, 4
- Chloroalkane and chloroalkene degradation: 2, 5
- Carbon fixation in photosynthetic organisms: 2, 2
- beta-Alanine metabolism: 2, 3
- D-Alanine metabolism: 2, 2
- Aminoacyl-tRNA biosynthesis: 2, 3
- molybdenum cofactor biosynthesis: 2, 3
- Fatty Acid Degradation: 2, 3
- Naphthalene degradation: 2, 2
- Cyanoamino acid metabolism: 2, 2
- Phenylpropanoid biosynthesis: 2, 1
- Streptomycin biosynthesis: 2, 2
- archaetidylserine and archaetidylethanolamine biosynthesis: 2, 0
- beta-alanine biosynthesis II: 1, 1
- S-methyl-5'-thioadenosine degradation III: 1, 1
- Kdo transfer to lipid IVA III (Chlamydia): 1, 4
- Biosynthesis of unsaturated fatty acids: 1, 2
- Synthesis and degradation of ketone bodies: 1, 3
- Glycosphingolipid biosynthesis - ganglio series: 1, 1
- benzoyl-CoA degradation I (aerobic): 1, 1
- base-degraded thiamine salvage: 1, 1
- Benzoate degradation: 1, 1
- Xylene degradation: 1, 1
- Pentose and glucuronate interconversions: 1, 1
- Fatty acid elongation: 1, 1
- Metabolism of xenobiotics by cytochrome P450: 1, 2
- Tyrosine metabolism: 1, 2
- Retinol metabolism: 1, 2
- superpathway of (Kdo)2-lipid A biosynthesis: 1, 1
- cyanate degradation: 1, 4
- superpathway of seleno-compound metabolism: 1, 1
- Sphingolipid metabolism: 1, 1
- Steroid hormone biosynthesis: 1, 1
- Biosynthesis of ansamycins: 1, 1
- Limonene and pinene degradation: 1, 1
- Inositol phosphate metabolism: 1, 1
- Styrene degradation: 1, 2
- trehalose degradation I (low osmolarity): 1, 1
- Galactose metabolism: 1, 1
- enterobacterial common antigen biosynthesis: 1, 1
- nitrate reduction I (denitrification): 1, 0
- L-lysine biosynthesis I: 1, 0
- nitrite-dependent anaerobic methane oxidation: 1, 0
- oxalate degradation I: 1, 0
- iron reduction and absorption: 1, 0
- nitrogen fixation I (ferredoxin): 1, 0
- L-methionine biosynthesis IV (archaea): 1, 0
- nitrogen fixation II (flavodoxin): 1, 0

Biomass reaction Biomass Reaction: 0.4 Protein biosynthesis + 0.15 RNA transcription + 0.05 DNA replication + 0.05 Lipid + 0.2 Cofactor Pool + 20 H2O + 20 ATP => Biomass + 20 ADP + 20 Phosphate